Benzoate degradation in Escherichia coli DEC13D
Subsystem of AGORA2 Escherichia coli DEC13D, a genome-scale metabolic model of Escherichia coli DEC13D, version 2.01. It holds 3 reactions and 2 genes.

- CoA + 3-Oxoadipyl-CoA => Acetyl-CoA + Succinyl-CoA in the cytosol. 3-oxoadipyl-CoA thiolase (EC 2.3.1.174), no gene assigned.
- cis-1,2-dihydroxycyclohexa-3,5-diene-1-carboxylate + NAD+ => Catechol + CO2 + H+ + NADH in the cytosol. 1,2-dihydrodihydroxybenzoate dehydrogenase (EC 1.3.1.25), encoded by WP_000347652.1.
- Benzoylformate + H+ <=> Benzaldehyde + CO2 in the cytosol. benzoylformate carboxy-lyase, encoded by BE23_RS14025.

Genes: WP_000347652.1, BE23_RS14025